AGORA2 Bacillus cereus HuA2 4: Citric acid cycle
Organism: Bacillus cereus HuA2 4
25 reactions and 30 genes.

1. aconitase (half-reaction A, Citrate hydro-lyase), EC 4.2.1.3
   Citrate <-> cis-Aconitate + H2O  (cytosol)
   Genes: IG7_RS16460 and (WP_002142707.1 or IG7_RS16460)

2. aconitase (half-reaction B, Isocitrate hydro-lyase), EC 4.2.1.3
   cis-Aconitate + H2O <-> Isocitrate  (cytosol)
   Genes: IG7_RS16460 and (WP_002142707.1 or IG7_RS16460)

3. isocitrate dehydrogenase NAD irreversible
   Isocitrate + NAD+ -> 2-Oxoglutarate + CO2 + NADH  (cytosol)

4. 2-oxoglutarate synthase (rev), EC 1.2.7.3
   CO2 + Reduced ferredoxin + Succinyl-CoA <-> 2-Oxoglutarate + CoA + Oxidized ferredoxin + H+  (cytosol)
   Genes: 1053203.3.3562_15.peg or 1053203.3.3563_14.peg

5. 2-oxoglutarate dehydrogenase, EC 1.2.4.2
   2-Oxoglutarate + H+ + Thiamine diphosphate -> 3-Carboxy-1-hydroxypropyl-ThPP + CO2  (cytosol)
   Genes: 1053203.3.1122_12.peg or 1053203.3.1123_11.peg

6. 3-Carboxy-1-hydroxypropyl-ThPP:lipoamide, EC 1.2.4.2
   3-Carboxy-1-hydroxypropyl-ThPP + lipoamide <-> S-Succinyldihydrolipoamide + Thiamine diphosphate  (cytosol)
   Genes: 1053203.3.1122_12.peg or 1053203.3.1123_11.peg

7. Isocitrate Dehydrogenase (NADP), EC 1.1.1.42
   Isocitrate + NADP+ -> 2-Oxoglutarate + CO2 + NADPH  (cytosol)
   Genes: 1053203.3.4441_7.peg

8. Isocitrate lyase, EC 4.1.3.1
   Isocitrate -> glyoxylate + Succinate  (cytosol)
   Genes: 1053203.3.991_41.peg

9. succinate dehydrogenase
   FAD + Succinate -> FADH2 + Fumarate  (cytosol)
   Genes: (WP_002143291.1 or IG7_RS21170) and IG7_RS21165 and (IG7_RS21175 or WP_002015286.1)

10. fumarate reductase, EC 1.3.99.1
   Fumarate + Ubiquinol-8 -> Ubiquinone-8 + Succinate  (cytosol)

11. succinate dehydrogenase (irreversible), EC 1.3.5.2
   Ubiquinone-8 + Succinate -> Fumarate + Ubiquinol-8  (cytosol)
   Genes: 1053203.3.4362_28.peg or 1053203.3.4363_27.peg or 1053203.3.4364_32.peg

12. Fumarase, EC 4.2.1.2
   Fumarate + H2O <-> L-malate  (cytosol)
   Genes: 1053203.3.1614_36.peg or 1053203.3.340_34.peg

13. (S)-Malate:FAD oxidoreductase, irreversible
   FAD + L-malate -> FADH2 + Oxaloacetate  (cytosol)
   Genes: WP_002142270.1 or IG7_RS13950

14. Malate Dehydrogenase, EC 1.1.1.299, 1.1.1.37
   L-malate + NAD+ <-> H+ + NADH + Oxaloacetate  (cytosol)
   Genes: 1053203.3.4440_38.peg

15. ITP oxaloacetate carboxy lyase adding ITP phosphoenolpyruvate forming, irreversible
   ITP(3-) + Oxaloacetate -> CO2 + IDP(3-) + Phosphoenolpyruvate  (cytosol)
   Genes: IG7_RS18010 or WP_002033779.1

16. Oxaloacetate synthase, reversible, EC 2.3.3.1, 2.3.3.3, 4.1.3.7
   Citrate + CoA + H+ <-> Acetyl-CoA + H2O + Oxaloacetate  (cytosol)
   Genes: 1053203.3.4442.peg

17. phosphoenolpyruvate carboxykinase, EC 4.1.1.49
   ATP + Oxaloacetate -> ADP + CO2 + Phosphoenolpyruvate  (cytosol)
   Genes: IG7_RS22425

18. Malate dehydrogenase (ubiquinone 8 as acceptor), EC 1.1.5.4
   L-malate + Ubiquinone-8 -> Oxaloacetate + Ubiquinol-8  (cytosol)
   Genes: 1053203.3.2865_40.peg

19. Malate dehydrogenase (menaquinone 8 as acceptor), EC 1.1.5.4
   L-malate + Menaquinone 8 -> Menaquinol 8 + Oxaloacetate  (cytosol)
   Genes: 1053203.3.2865_40.peg

20. malic enzyme (NAD), EC 1.1.1.38
   L-malate + NAD+ -> CO2 + NADH + Pyruvate  (cytosol)
   Genes: IG7_RS08035 or WP_002012227.1

21. succinate dehydrogenase (irreversible) (menaquinone8)
   Menaquinone 8 + Succinate -> Fumarate + Menaquinol 8  (cytosol)
   Genes: 1053203.3.4362_28.peg or 1053203.3.4363_27.peg or 1053203.3.4364_32.peg

22. succinyl-CoA synthetase (ADP-forming), EC 6.2.1.5
   ATP + CoA + Succinate <-> ADP + phosphate + Succinyl-CoA  (cytosol)
   Genes: 1053203.3.3676_20.peg or 1053203.3.3677_21.peg

23. succinyl-CoA:enzyme N6-(dihydrolipoyl)lysine S-succinyltransferase, irreversible
   dihydrolipoamide + Succinyl-CoA -> S-Succinyldihydrolipoamide + CoA  (cytosol)
   Genes: 1053203.3.1122_12.peg or 1053203.3.1123_11.peg

24. Citrate Lyase, EC 4.1.3.6
   Citrate -> Acetate + Oxaloacetate  (cytosol)

25. succinate dehyrdogenase, EC 1.3.99.1
   FADH2 + Ubiquinone-8 <-> FAD + Ubiquinol-8  (cytosol)
   Genes: (IG7_RS21165 and (IG7_RS21170 or WP_002143291.1)) or (IG7_RS21175 or WP_002015286.1)